AGORA2 Staphylococcus aureus subsp aureus IS 105: Arginine and proline metabolism
Organism: Staphylococcus aureus subsp aureus IS 105
20 reactions and 24 genes.

1. 5-deoxyadenosine nuclosidase
   5-Deoxyadenosine + Water -> 5-deoxyribose + Adenine  (cytosol)

2. acetylornithine transaminase, EC 2.6.1.11
   N(2)-acetyl-L-ornithine + 2-Oxoglutarate <-> 2-acetamido-5-oxopentanoate + L-glutamate  (cytosol)
   Genes: 904781.3.1360_7.peg
   MetaNetX MNXR30610

3. ornithine transacetylase, EC 2.3.1.35
   N(2)-acetyl-L-ornithine + L-glutamate <-> N-acetyl-L-glutamate(2-) + Ornithine  (cytosol)
   Genes: 904781.3.2210_17.peg
   MetaNetX MNXR32051

4. acetylglutamate kinase, EC 2.7.2.8
   N-acetyl-L-glutamate(2-) + ATP -> N-acetyl-L-gamma-glutamyl phosphate(3-) + ADP  (cytosol)
   Genes: 904781.3.1359_19_1.peg
   MetaNetX MNXR382

5. ornithine transaminase, EC 2.6.1.13
   2-Oxoglutarate + Ornithine -> L-Glutamate 5-semialdehyde + L-glutamate  (cytosol)
   Genes: IS105_RS10950
   MetaNetX MNXR32050

6. Adenosylmethionine Decarboxylase, EC 4.1.1.50
   S-Adenosyl-L-methionine + proton -> S-Adenosylmethioninamine + Carbon dioxide  (cytosol)
   Rhea 15984; KEGG R00178; MetaNetX MNXR95455

7. allophanate hydrolase, EC 3.5.1.54
   Allophanate + Water + 3 proton -> 2 Carbon dioxide + 2 Ammonium  (cytosol)
   Genes: (IS105_RS10165 or IS105_RS04050) and (IS105_RS04055 or IS105_RS10170)
   MetaNetX MNXR81667

8. Arginine deiminase, EC 3.5.3.6
   L-arginine + Water -> L-citrulline + Ammonium  (cytosol)
   Genes: IS105_RS09850
   MetaNetX MNXR81722

9. arginine decarboxylase, EC 4.1.1.19
   L-arginine + proton -> agmatinium(2+) + Carbon dioxide  (cytosol)
   Genes: IS105_RS07965
   MetaNetX MNXR778

10. agmatinase, EC 3.5.3.11
   agmatinium(2+) + Water -> Putrescine + Urea  (cytosol)
   MetaNetX MNXR558

11. urease, EC 3.5.1.5
   Water + 2 proton + Urea -> Carbon dioxide + 2 Ammonium  (cytosol)
   Genes: (IS105_RS16725 and IS105_RS16720 and IS105_RS16730) or (IS105_RS16740 and IS105_RS16735 and IS105_RS16745 and IS105_RS16750)
   MetaNetX MNXR84402

12. Carbamate kinase, EC 2.7.2.2
   ATP + Carbon dioxide + Ammonium <-> ADP + Carbamoyl phosphate + 2 proton  (cytosol)
   Genes: IS105_RS09865 or IS105_RS12705
   MetaNetX MNXR81878

13. L-Erythro-4-Hydroxyglutamate:2-Oxoglutarate Aminotransferase, EC 2.6.1.1
   2-Oxoglutarate + erythro-4-hydroxy-L-glutamate(1-) -> 4-hydroxy-2-oxoglutarate(2-) + L-glutamate  (cytosol)
   Genes: IS105_RS07690
   MetaNetX MNXR33771

14. methylthioadenosine nucleosidase, EC 3.2.2.16
   5-Methylthioadenosine + Water -> 5-Methylthio-D-ribose + Adenine  (cytosol)
   Genes: IS105_RS07175 and IS105_RS07175
   MetaNetX MNXR3638

15. Nitric Oxide Synthase (Intermediate Forming), EC 1.14.13.39
   L-arginine + proton + Nicotinamide adenine dinucleotide phosphate - reduced + O2 -> Water + Nicotinamide adenine dinucleotide phosphate + N-(omega)-Hydroxyarginine  (cytosol)
   Genes: IS105_RS12595
   MetaNetX MNXR102006

16. N-(omega)-Hydroxyarginine,NADPH:oxygen oxidoreductase (nitric-oxide-forming), EC 1.14.13.165
   Nicotinamide adenine dinucleotide phosphate - reduced + 2 N-(omega)-Hydroxyarginine + 2 O2 -> 2 L-citrulline + 2 Water + proton + Nicotinamide adenine dinucleotide phosphate + 2 Nitric oxide  (cytosol)
   Genes: IS105_RS12595
   MetaNetX MNXR79457

17. L-ProlineNADP+ 5-oxidoreductase, EC 1.5.1.2
   Nicotinamide adenine dinucleotide phosphate + L-proline <-> 1-Pyrroline-5-carboxylate + 2 proton + Nicotinamide adenine dinucleotide phosphate - reduced  (cytosol)
   Genes: IS105_RS12310
   MetaNetX MNXR7299

18. L-ProlineNAD+ 5-Oxidoreductase, EC 1.5.1.2, 1.5.99.8
   Nicotinamide adenine dinucleotide + L-proline -> 1-Pyrroline-5-carboxylate + 2 proton + Nicotinamide adenine dinucleotide - reduced  (cytosol)
   Genes: IS105_RS12310
   Rhea 14108; KEGG R01248; MetaNetX MNXR102303

19. Proline Dehydrogenase, EC 1.5.-.-, 1.5.99.8
   Flavin adenine dinucleotide oxidized + L-proline -> 1-Pyrroline-5-carboxylate + Flavin adenine dinucleotide reduced + proton  (cytosol)
   Genes: IS105_RS05430
   KEGG R10507; MetaNetX MNXR103187

20. Proline dehydrogenase (trans-4-Hydroxy-L-proline), EC 1.5.99.8
   trans-4-hydroxy-L-proline + Flavin adenine dinucleotide oxidized <-> L-1-Pyrroline-3-hydroxy-5-carboxylate + Flavin adenine dinucleotide reduced + proton  (cytosol)
   Genes: IS105_RS05430
   MetaNetX MNXR85051

Genes: 904781.3.1359_19_1.peg, 904781.3.1360_7.peg, IS105_RS10165, IS105_RS04050, IS105_RS04055, IS105_RS10170, IS105_RS09850, IS105_RS07965, IS105_RS09865, IS105_RS12705, IS105_RS07690, IS105_RS07175, IS105_RS12595, IS105_RS10950, 904781.3.2210_17.peg, IS105_RS12310, IS105_RS05430, IS105_RS16725, IS105_RS16720, IS105_RS16730, IS105_RS16740, IS105_RS16735, IS105_RS16745, IS105_RS16750